Glycerophospholipid metabolism in Clostridium paraputrificum (metagenomic species pangenome msp_0347)
Subsystem of Gut microbiome atlas model msp_0347, a genome-scale metabolic model of Clostridium paraputrificum (metagenomic species pangenome msp_0347). It holds 18 reactions.
The model file names no subsystems; reactions are grouped by the subsystem or pathway that their identifiers have in BiGG, VMH, KEGG or MetaCyc, so a group may be only a fragment of its pathway.

1. sn-Glycero-3-phosphocholine glycerophosphohydrolase (rxn00758), EC 3.1.4.2, 3.1.4.46
   H2O + Glycerophosphocholine => Glycerol-3-phosphate + Choline  (cytosol)

2. sn-Glycerol-3-phosphate:(acceptor) 2-oxidoreductase (rxn00616), EC 1.1.99.5
   FAD + Glycerol-3-phosphate <=> Glycerone-phosphate + FADH2  (cytosol)

3. sn-Glycerol-3-phosphate:NAD+ 2-oxidoreductase (rxn00611), EC 1.1.1.8, 1.1.1.94, 1.1.1.261
   NADH + H+ + Glycerone-phosphate => NAD + Glycerol-3-phosphate  (cytosol)

4. CDPdiacylglycerol:sn-glycerol-3-phosphate 3-phosphatidyltransferase (rxn06045), EC 2.7.8.5
   Glycerol-3-phosphate + CDP-diacylglycerol => CMP + Phosphatidylglycerophosphate  (cytosol)

5. sn-Glycerol-3-phosphate:NADP+ 2-oxidoreductase (rxn00612), EC 1.1.1.261, 1.1.1.94
   NADPH + H+ + Glycerone-phosphate => NADP + Glycerol-3-phosphate  (cytosol)

6. sn-Glycero-3-phosphoethanolamine glycerophosphohydrolase (rxn01073), EC 3.1.4.2, 3.1.4.46
   H2O + Glycerophosphoethanolamine => Glycerol-3-phosphate + Aminoethanol  (cytosol)

7. Ethanolamine ammonia-lyase (rxn00539), EC 4.3.1.7
   Aminoethanol => NH3 + Acetaldehyde  (cytosol)

8. Phosphatidylcholine phosphatidohydrolase (rxn05963), EC 3.1.4.4
   H2O + Lecithin => Choline + 1,2-diacyl-sn-glycerol 3-phosphate  (cytosol)

9. CTP:phosphatidate cytidyltransferase (rxn06043), EC 2.7.7.41
   CTP + 1,2-diacyl-sn-glycerol 3-phosphate <=> PPi + CDP-diacylglycerol  (cytosol)

10. Phosphatidylcholine cholinephosphohydrolase (rxn05964), EC 3.1.4.3
   H2O + Lecithin => Phosphocholine + 1,2-Diacyl-sn-glycerol  (cytosol)

11. Phosphatidylglycerol cholinephosphohydrolase (rxn06079), EC 3.1.4.3
   H2O + Phosphatidylglycerol => Glycerol-3-phosphate + 1,2-Diacyl-sn-glycerol  (cytosol)

12. Phsophatidyl-L-serine carboxy-lyase (rxn06090), EC 4.1.1.65
   H+ + ps_BS => CO2 + Phosphatidylethanolamine  (cytosol)

13. Phosphatidylethanolamine phosphatidohydrolase (rxn06086), EC 3.1.4.4
   H2O + H+ + Phosphatidylethanolamine => Aminoethanol + 1,2-diacyl-sn-glycerol 3-phosphate  (cytosol)

14. Phosphatidylethanolamine cholinephosphohydrolase (rxn06087), EC 3.1.4.3
   H2O + H+ + Phosphatidylethanolamine => Phosphoethanolamine + 1,2-Diacyl-sn-glycerol  (cytosol)

15. S-Adenosyl-L-methionine:phosphatidylethanolamine N-methyltransferase (rxn06091), EC 2.1.1.17
   S-Adenosyl-L-methionine + Phosphatidylethanolamine => S-Adenosyl-homocysteine + H+ + Phosphatidyl-N-methylethanolamine  (cytosol)

16. S-Adenosyl-L-methionine:phosphatidyl-N-methylethanolamine (rxn05970), EC 2.1.1.71
   S-Adenosyl-homocysteine + H+ + Lecithin => S-Adenosyl-L-methionine + Phosphatidyl-N-dimethylethanolamine  (cytosol)

17. S-Adenosyl-L-methionine:phosphatidyl-N-methylethanolamine (rxn06376), EC 2.1.1.71
   S-Adenosyl-L-methionine + Phosphatidyl-N-methylethanolamine <=> S-Adenosyl-homocysteine + Phosphatidyl-N-dimethylethanolamine  (cytosol)

18. cardiolipin synthase (rxn07267), EC 2.7.8.-
   2 Phosphatidylglycerol <=> Glycerol + Cardiolipin  (cytosol)